EMBL GEMs Dermacoccus nishinomiyaensis M25, a genome-scale metabolic model of Dermacoccus nishinomiyaensis M25: subsystems with one or two reactions
The model file names no subsystems; reactions are grouped by the subsystem or pathway that their identifiers have in BiGG, VMH, KEGG or MetaCyc, so a group may be only a fragment of its pathway.

Ubiquinone and other terpenoid-quinone biosynthesis
1. 2 succinyl 6 hydroxy 2 4 cyclohexadiene 1 carboxylate synthase (2S6HCCi), EC 2.2.1.9, 2.5.1.64, 4.1.1.71
   2-Oxoglutarate + H+ + Isochorismate -> 2-Succinyl-6-hydroxy-2,4-cyclohexadiene-1-carboxylate + CO2 + Pyruvate  (cytosol)
   Genes: WP_051805651.1

Aromatic Compounds Degradation, B Ketoadipate pathway
1. 3-oxoadipate CoA-transferase (3OADPCOAT), EC 2.8.3.6
   Succinyl-CoA + 3-Oxoadipate -> 3-Oxoadipyl-CoA + Succinate  (cytosol)

Benzoate degradation
1. 3-oxoadipyl-CoA thiolase (3OXCOAT), EC 2.3.1.174
   CoA + 3-Oxoadipyl-CoA -> Acetyl-CoA + Succinyl-CoA  (cytosol)
   Genes: WP_038567892.1

Urea cycle and metabolism of amino groups
1. 4-Aminobutyraldehyde:NAD+ oxidoreductase (4ABUTD), EC 1.2.1.3
   4-Aminobutanal + H2O + NADP+ -> 4-Aminobutanoate + 2 H+ + NADPH  (cytosol)
   Genes: WP_038566502.1

Tyrosine metabolism
1. 5 carboxymethyl 2 hydroxymuconate delta isomerase (5CM2HMUDI), EC 5.3.3.10
   5-Carboxymethyl-2-hydroxymuconate -> 5-Carboxy-2-oxohept-3-enedioate  (cytosol)
2. 2-hydroxyhepta-2,4-diene-1,7-dioate isomerase (HHDDI)
   2-Hydroxyhepta-2-4-dienedioate <-> 2-Oxohept-3-ene-1,7-dioate  (cytosol)
   Genes: DYE07_RS04135 [WP_038567485_1] or WP_038570061.1

Aminosugars metabolism
1. Phosphoacetylglucosamine mutase (ACGAMPM), EC 5.4.2.3
   N-Acetyl-D-glucosamine 6-phosphate <-> N-Acetyl-D-glucosamine 1-phosphate  (cytosol)
   Genes: glmM [WP_038567134_1]

Pyruvate Met
1. Acylphosphatase (2) (ACYP_2), EC 3.6.1.7
   Acetyl phosphate + H2O -> Acetate + H+ + Phosphate  (cytosol)
   Genes: WP_038568058.1

Nucleotides
1. Adenylate kinase (d form) (ADKd)
   DAMP + DATP <-> 2 DADP  (cytosol)
   Genes: WP_038567119.1
2. Sulfate adenylyltransferase (SADT), EC 2.7.7.4
   ATP + H+ + Sulfate -> Adenosine 5'-phosphosulfate + Diphosphate  (cytosol)
   Genes: WP_038568738.1 and WP_038568740.1

Purine synthesis
1. Adenosine kinase (ADNK3)
   Adenosine + GTP -> AMP + GDP + H+  (cytosol)
   Genes: WP_038567778.1
2. Adenosine kinase (ADNK4)
   Adenosine + DGTP -> AMP + DGDP + H+  (cytosol)
   Genes: WP_038567778.1

Thiamine metabolism
1. 4 amino 5 hydroxymethyl 2 methylpyrimidine synthetase (AHMMPS)
   5-amino-1-(5-phospho-D-ribosyl)imidazole + 2 H+ -> 4-Amino-5-hydroxymethyl-2-methylpyrimidine + Glycolaldehyde + Phosphate  (cytosol)
   Genes: WP_038570895.1
2. Thiaminase (TMN), EC 3.5.99.2
   H2O + Thiamin -> 4-Amino-5-hydroxymethyl-2-methylpyrimidine + 4-Methyl-5-(2-hydroxyethyl)-thiazole + H+  (cytosol)

Coenzymes and prosthetic groups
1. 4 amino 5 hydroxymethyl 2 methylpyrimidine synthetase (AHMMPS_1)
   5-amino-1-(5-phospho-D-ribosyl)imidazole + H2O -> 4-Amino-5-hydroxymethyl-2-methylpyrimidine + Glycolaldehyde + 0.5 O2 + Phosphate  (cytosol)
   Genes: WP_038570895.1

IMP Biosynthesis
1. Phosphoribosylaminoimidazole carboxylase (AIRCr), EC 4.1.1.21
   5-amino-1-(5-phospho-D-ribosyl)imidazole + CO2 <-> 5-amino-1-(5-phospho-D-ribosyl)imidazole-4-carboxylate + H+  (cytosol)
   Genes: (WP_038568949.1 and DYE07_RS13270 [WP_038568993_1]) or (DYE07_RS13270 [WP_038568993_1] and WP_051806439.1)

Ubiquinone Biosynthesis
1. S-adenosylmethione:2-demthylmenaquinone methyltransferase (menaquinone 8) (AMMQT8)
   2-Demethylmenaquinone 8 + S-Adenosyl-L-methionine + H+ -> S-Adenosyl-L-homocysteine + Menaquinol 8  (cytosol)
   Genes: WP_051805652.1

Other Amino Acid Metabolism
1. Choline dehydrogenase (CHOLD), EC 1.1.1.1
   Choline + NAD+ -> Betaine aldehyde + H+ + NADH  (cytosol)
   Genes: betA [WP_038567914_1]

cyanophycin metabolism
1. Cyanophycinase (CYPHYC)
   2 H2O + Cyanophycin (multi-Larginyl-poli [L--aspartic acid]) polimer (n+2) -> L-Arginine + L-Aspartate + Cyanophycin (multi-Larginyl-poli [L--aspartic acid]) polimer (n)  (cytosol)
   Genes: WP_006945459.1
2. Cyanophycin sinthetase (CYPHYS)
   L-Arginine + L-Aspartate + 2 ATP + Cyanophycin (multi-Larginyl-poli [L--aspartic acid]) polimer (n) -> 2 ADP + 2 H+ + 2 Phosphate + Cyanophycin (multi-Larginyl-poli [L--aspartic acid]) polimer (n+2)  (cytosol)
   Genes: WP_038568256.1

Secondary transporters
1. 2-dehydro-3-deoxy-D-gluconate transport via proton symport, reversible (DDGLCNt2r)
   2-Dehydro-3-deoxy-D-gluconate [extracellular space] + H+ [extracellular space] <-> 2-Dehydro-3-deoxy-D-gluconate [cytosol] + H+ [cytosol]
2. D sorbitol transport in via proton symport (SBTt2)
   H+ [extracellular space] + D-Sorbitol [extracellular space] -> H+ [cytosol] + D-Sorbitol [cytosol]

Glycerolipid metabolism
1. Dihydroxyacetone kinase (DHAK), EC 2.7.1.29
   ATP + Dihydroxyacetone -> ADP + Dihydroxyacetone phosphate + H+  (cytosol)
   Genes: WP_051805940.1
2. D-Glyceraldehyde dehydrogenase (GLYALDDr), EC 1.2.1.3
   D-Glyceraldehyde + H2O + NAD+ -> (R)-Glycerate + 2 H+ + NADH  (cytosol)
   Genes: WP_038566502.1

Folate biosynthesis
1. Dihydroneopterin aldolase (DHNPA_1)
   Dihydroneopterin -> Glycolaldehyde + 2 Amino 4 hydroxy 6 hydroxymethyl 7 8 dihydropteridine  (cytosol)
   Genes: WP_038569508.1

UTP/CTP de novo Synthesis
1. DHORD3, EC 1.3.3.1
   (S)-Dihydroorotate + Menaquinone 6 <-> Orotate + Menaquinol 6  (cytosol)
   Genes: DYE07_RS13440 [WP_051806046_1]

Riboflavin metabolism
1. GTP cyclohydrolase II (GTPCII)
   GTP + 3 H2O -> Formate + 2 H+ + Diphosphate + 2 5 Diamino 6 hydroxy 4 5 phosphoribosylamino pyrimidine  (cytosol)
   Genes: WP_051806419.1
2. Diaminohydroxyphosphoribosylaminopyrimidine deaminase (DHPPDA)
   H+ + H2O + 2 5 Diamino 6 hydroxy 4 5 phosphoribosylamino pyrimidine -> 5-Amino-6-(5'-phosphoribosylamino)uracil + Ammonium  (cytosol)
   Genes: WP_038568487.1

One carbon pool by folate
1. Glycine cleavage complex (GCCb), EC 2.1.2.10
   5,6,7,8-Tetrahydrofolate + S Aminomethyldihydrolipoylprotein -> 5,10-Methylenetetrahydrofolate + Ammonium + Dihydrolipolprotein  (cytosol)
   Genes: WP_038567772.1

Glyoxylate and dicarboxylate metabolism
1. Glycolate oxidase (GLYCTO1), EC 1.1.3.15
   Glycolate + O2 -> Glyoxylate + Hydrogen peroxide  (cytosol)
   Genes: WP_038570464.1 or WP_081873751.1
2. Glyoxylate oxidase (GLXO1)
   Glyoxylate + H2O + NAD+ -> 2 H+ + NADH + Oxalate  (cytosol)
   Genes: WP_038566502.1

Calvin cycle/Pentose phosphate pathway
1. Glyoxalase I; Ni-dependent (GLYOX_1), EC 4.4.1.5
   (R)-S-Lactoylglutathione <-> Reduced glutathione + Methylglyoxal  (cytosol)

Nitrogen metabolism
1. Carboxylic acid dissociation (H2CO3D)
   CO2 + H2O <-> Carbonic acid  (cytosol)
   Genes: DYE07_RS05345 [WP_006946116_1]

Butanoate metabolism
1. HCO3 equilibration reaction (HCO3E), EC 4.2.1.1
   CO2 + H2O <-> H+ + Bicarbonate  (cytosol)
   Genes: DYE07_RS05345 [WP_006946116_1] (can also be spontaneous)

Amino acids and related molecules
1. Imidazolonepropionase (IZPN_1), EC 3.5.2, 3.5.2.7
   H2O + 4-Imidazolone-5-propanoate -> N-Formimidoyl-L-glutamate  (cytosol)
   Genes: WP_038567886.1

Starch and sucrose metabolism
1. Alpha glucosidase (MALT), EC 3.2.1.20
   H2O + Maltose -> 2 D-Glucose  (cytosol)
   Genes: WP_006945965.1

Fructose and mannose metabolism
1. Mannose 1 phosphate guanylyltransferase (MAN1PT), EC 2.7.7.13
   GTP + H+ + D-Mannose 1-phosphate -> GDP-D-mannose + Diphosphate  (cytosol)
   Genes: WP_051805913.1
2. D sorbitol dehydrogenase  D fructose producing (SBTD_D2), EC 1.1.1.15
   NAD+ + D-Sorbitol -> D-Fructose + H+ + NADH  (cytosol)
   Genes: WP_038568570.1

Photosynthesis
1. Mehler reaction (MEHLER), EC 1.6.3.2
   H+ + NADPH + 0.5 O2 -> H2O + NADP+  (cytosol)
   Genes: DYE07_RS04955 [WP_006947412_1]

Inositol phosphate metabolism
1. Myo Inositol 1 phosphate synthase (MI1PS), EC 5.5.1.4
   D-Glucose 6-phosphate -> 1D-myo-Inositol 1-phosphate  (cytosol)
   Genes: WP_038566190.1

1 2 Propanediol Catabolism
1. Methylmalonate-semialdehyde dehydrogenase (propanol) (MMSAD2), EC 1.2.1.87
   CoA + NAD+ + Propanal <-> H+ + NADH + Propanoyl-CoA  (cytosol)
   Genes: WP_038570007.1

Inositol Metabolism
1. Methylmalonate-semialdehyde dehydrogenase (malonic semialdehyde) (MMSAD3), EC 1.2.1.27
   CoA + Malonate semialdehyde + NAD+ -> Acetyl-CoA + CO2 + NADH  (cytosol)
   Genes: WP_038570007.1

Sugar Metabolism
1. MOTS
   Maltoheptaose -> Maltooligosyltrehalose  (cytosol)
   Genes: WP_051806151.1
2. MOTH
   H2O + Maltooligosyltrehalose -> Maltopentaose + Trehalose  (cytosol)
   Genes: WP_051806149.1

Wood Ljungadhl Pathway
1. 5,10-methylenetetrahydrofolate reductase (Ferredoxin) Electron bifurcating (MTHFR5)
   H+ + 5,10-Methylenetetrahydrofolate + 2 NADH + Ferredoxin (oxidized form 4:2) <-> 5-Methyltetrahydrofolate + 2 NAD+ + Ferredoxin (reduced form 4:2)  (cytosol)

NAD Metabolism
1. Nicotinate-mononucleotide adenylyltransferase (NADS2), EC 6.3.5.1
   ATP + Deamino-NAD+ + L-Glutamine + H2O -> AMP + L-Glutamate + H+ + NAD+ + Diphosphate  (cytosol)
   Genes: WP_038569728.1
2. Nicotinamide ribonucleotide phosphohydrolase (NMNHYD), EC 3.1.3.5
   H2O + NMN -> Phosphate + N Ribosylnicotinamide C11H15N2O5  (cytosol)

Nicotinate and nicotinamide metabolism
1. NAPRTase (NAPRT), EC 2.4.2.11
   H+ + Nicotinate + 5-Phospho-alpha-D-ribose 1-diphosphate -> Nicotinate D-ribonucleotide + Diphosphate  (cytosol)
   Genes: WP_038568876.1

Channel-type facilitator
1. Nitrite transport, extracellular (NARK)
   Nitrite [cytosol] -> Nitrite [extracellular space]
   Genes: WP_038566945.1

Purine metabolism
1. Nucleoside diphosphate kinase  ATPIDP (NDPK9), EC 2.7.4.6
   ATP + IDP -> ADP + ITP  (cytosol)
   Genes: WP_038567576.1

Other
1. Ammomnium proton dissociation (NH3c)
   H+ + Ammonia <-> Ammonium  (cytosol)
   Genes: none (spontaneous)

Biomass and maintenance functions
1. Nucleoside-triphosphatase (ATP) (NTP1), EC 3.6.4.9
   ATP + H2O -> ADP + H+ + Phosphate  (cytosol)
   Genes: WP_038566894.1 or WP_038567318.1 or WP_038570884.1
2. ATP maintenance requirement (ATPM), EC 3.6.1.15, 3.6.1.3, 3.6.1.5
   ATP + H2O -> ADP + H+ + Phosphate  (cytosol)
   Genes: none (spontaneous)

Nitrite metabolism
1. NTRARz
   Nitrate + Reduced thioredoxin -> H2O + Nitrite + Oxidized thioredoxin  (cytosol)
   Genes: WP_038570018.1

Gluconeogenesis
1. Pyruvate dehydrogenase (lipoamide) (PDHa), EC 1.2.4.1
   H+ + Pyruvate + Lipoamide -> CO2 + S-Acetyldihydrolipoamide  (cytosol)
   Genes: WP_038568578.1 or (WP_038566670.1 and WP_081873553.1)
2. Pyruvate dehydrogenase (dihydrolipoamide) reversible (PDHbr), EC 2.3.1.12
   CoA + S-Acetyldihydrolipoamide <-> Acetyl-CoA + Dihydrolipoamide  (cytosol)

Respiration
1. Polyphosphate kinase (PPK2r)
   ATP + Diphosphate -> ADP + Inorganic triphosphate  (cytosol)
   Genes: WP_038569349.1 or WP_081873639.1
2. Polyphosphate kinase (PPKr)
   ATP + Phosphate -> ADP + Diphosphate  (cytosol)
   Genes: WP_081873639.1

CoA Biosynthesis
1. 4'-Phosphopantothenate:L-cysteine ligase (PPNCL3), EC 6.3.2.5
   D-4'-Phosphopantothenate + ATP + L-Cysteine -> N-((R)-4-Phosphopantothenoyl)-L-cysteine + AMP + H+ + Diphosphate  (cytosol)
   Genes: WP_038568494.1

Vitamin B6 metabolism
1. Pyridoxine oxidase (PYDXNO), EC 1.4.3.5
   O2 + Pyridoxine -> Hydrogen peroxide + Pyridoxal  (cytosol)
   Genes: WP_006944439.1

Cofactor Metabolism
1. SHCHCS
   Isochorismate + Succinic semialdehyde -> 2-Succinyl-6-hydroxy-2,4-cyclohexadiene-1-carboxylate + Pyruvate  (cytosol)
   Genes: WP_051805651.1
2. SHCHF2
   Fe2+ + Sirohydrochlorin 2 -> 2 H+ + Siroheme  (cytosol)
   Genes: WP_081873662.1

Oxidoreduction of electron transfer metabolites
1. Succinyl-coA reductase (NADPH) (SSCOARy), EC 1.2.1.76
   H+ + NADPH + Succinyl-CoA <-> CoA + NADP+ + Succinic semialdehyde  (cytosol)
   Genes: WP_006943997.1

Aromatic Compound degradation
1. Succinyl:benzoate CoA transferase (SUCBZT1)
   4 H+ + Succinyl-CoA + Benzoate <-> Succinate + Benzoyl-CoA  (cytosol)
   Genes: WP_081873802.1
2. Succinyl:4-hydroxybenzoate CoA transferase (SUCBZT2)
   4-Hydroxybenzoate + Succinyl-CoA <-> Succinate + 4 hydroxybenoyl CoA  (cytosol)
   Genes: WP_081873802.1

Lipopolysaccharide biosynthesis
1. DTDP-4-dehydrorhamnose reductase (TDPDRRr), EC 1.1.1.133
   DTDP-L-rhamnose + NADP+ <-> DTDP-4-dehydro-6-deoxy-L-mannose + H+ + NADPH  (cytosol)
   Genes: WP_051805720.1

Cofactor and Prosthetic Group Metabolism
1. Hydrogen peroxide reductase (thioredoxin) (THIORDXi), EC 1.11.1.16
   Hydrogen peroxide + Reduced thioredoxin -> 2 H2O + Oxidized thioredoxin  (cytosol)
   Genes: (trxA [WP_006944697_1] and WP_081873613.1) or (WP_038569751.1 and WP_081873613.1)

Tryptophan metabolism
1. Tryptophan transaminase (TRPTA), EC 2.6.1.27
   2-Oxoglutarate + L-Tryptophan <-> L-Glutamate + Indolepyruvate  (cytosol)
   Genes: WP_038568526.1